A KEGG organism pathway
Organism: Andreesenella acetica (Prokaryotes > Bacteria > Clostridia > Andreesenella)
Genes are placed on KEGG's reference pathway by orthology. The organism may not use every step.

Reaction sequence 1
1) D-Fructose 6-phosphate => D-Glucosamine 6-phosphate. L-Glutamine + D-Fructose 6-phosphate <=> L-Glutamate + D-Glucosamine 6-phosphate (R00768, EC 2.6.1.16). Catalysed by glutamine---fructose-6-phosphate transaminase (isomerizing): glmS2 (CACET_c34850).
2) D-Glucosamine 6-phosphate => alpha-D-Glucosamine 1-phosphate. alpha-D-Glucosamine 1-phosphate <=> D-Glucosamine 6-phosphate (R02060, EC 5.4.2.10). Catalysed by phosphoglucosamine mutase: glmM2 (CACET_c34860).
3) alpha-D-Glucosamine 1-phosphate => N-Acetyl-alpha-D-glucosamine 1-phosphate. Acetyl-CoA + alpha-D-Glucosamine 1-phosphate <=> CoA + N-Acetyl-alpha-D-glucosamine 1-phosphate (R05332, EC 2.3.1.157). Catalysed by bifunctional UDP-N-acetylglucosamine pyrophosphorylase / glucosamine-1-phosphate N-acetyltransferase: gluM (CACET_c01040).
4) N-Acetyl-alpha-D-glucosamine 1-phosphate => UDP-N-acetyl-alpha-D-glucosamine. UTP + N-Acetyl-alpha-D-glucosamine 1-phosphate <=> Diphosphate + UDP-N-acetyl-alpha-D-glucosamine (R00416, EC 2.7.7.23). Catalysed by bifunctional UDP-N-acetylglucosamine pyrophosphorylase / glucosamine-1-phosphate N-acetyltransferase: gluM.
5) UDP-N-acetyl-alpha-D-glucosamine => UDP-N-acetyl-3-(1-carboxyvinyl)-D-glucosamine. Phosphoenolpyruvate + UDP-N-acetyl-alpha-D-glucosamine <=> UDP-N-acetyl-3-(1-carboxyvinyl)-D-glucosamine + Orthophosphate (R00660, EC 2.5.1.7). Catalysed by UDP-N-acetylglucosamine 1-carboxyvinyltransferase: murA3 (CACET_c02260), murA1 (CACET_c21780), murA2 (CACET_c39030).
6) UDP-N-acetyl-3-(1-carboxyvinyl)-D-glucosamine => UDP-N-acetylmuramate. UDP-N-acetylmuramate + NAD+ <=> UDP-N-acetyl-3-(1-carboxyvinyl)-D-glucosamine + NADH + H+ (R03191, EC 1.3.1.98). Catalysed by UDP-N-acetylmuramate dehydrogenase: murB (CACET_c32640). Alternatively: UDP-N-acetylmuramate + NADP+ <=> UDP-N-acetyl-3-(1-carboxyvinyl)-D-glucosamine + NADPH + H+ (R03192, EC 1.3.1.98). Catalysed by UDP-N-acetylmuramate dehydrogenase: murB.

Reaction sequence 2
1) D-Glucose 1-phosphate => dTDP-glucose. dTTP + D-Glucose 1-phosphate <=> Diphosphate + dTDP-glucose (R02328, EC 2.7.7.24). Catalysed by glucose-1-phosphate thymidylyltransferase: rfbA (CACET_c17740).
2) dTDP-glucose => dTDP-4-oxo-6-deoxy-D-glucose. dTDP-glucose <=> dTDP-4-oxo-6-deoxy-D-glucose + H2O (R06513, EC 4.2.1.46). Catalysed by dTDP-glucose 4,6-dehydratase: rfbB (CACET_c17750).
3) dTDP-4-oxo-6-deoxy-D-glucose <=> dTDP-4-dehydro-beta-L-rhamnose (R06514, EC 5.1.3.13). Catalysed by dTDP-4-dehydrorhamnose 3,5-epimerase: rfbC (CACET_c17760).
4) dTDP-4-dehydro-beta-L-rhamnose => dTDP-L-rhamnose. dTDP-L-rhamnose + NADP+ <=> dTDP-4-dehydro-beta-L-rhamnose + NADPH + H+ (R02777, EC 1.1.1.133). Catalysed by dTDP-4-dehydrorhamnose reductase: rfbD (CACET_c17690).

Reaction sequence 3
1) alpha-D-Glucose => alpha-D-Glucose 6-phosphate. ATP + alpha-D-Glucose <=> ADP + alpha-D-Glucose 6-phosphate (R01786, EC 2.7.1.2). Catalysed by glucokinase: glcK (CACET_c06140).
2) alpha-D-Glucose 6-phosphate => D-Glucose 1-phosphate. D-Glucose 1-phosphate <=> alpha-D-Glucose 6-phosphate (R00959, EC 5.4.2.2). Catalysed by phosphoglucomutase: pgcA (CACET_c02390).
3) D-Glucose 1-phosphate => UDP-glucose. UTP + D-Glucose 1-phosphate <=> Diphosphate + UDP-glucose (R00289, EC 2.7.7.9). Catalysed by UTP--glucose-1-phosphate uridylyltransferase: galU (CACET_c01670).

Reaction sequence 4
1) UDP-N-acetyl-alpha-D-glucosamine <=> UDP-N-acetyl-D-mannosamine (R00420, EC 5.1.3.14). Catalysed by UDP-N-acetylglucosamine 2-epimerase (non-hydrolysing): epsC (CACET_c01480), CACET_c02110.
2) UDP-N-acetyl-D-mannosamine => UDP-N-acetyl-D-mannosaminouronate. UDP-N-acetyl-D-mannosamine + 2 NAD+ + H2O <=> UDP-N-acetyl-D-mannosaminouronate + 2 NADH + 2 H+ (R03317, EC 1.1.1.336). Catalysed by UDP-N-acetyl-D-mannosaminuronic acid dehydrogenase: wecC (CACET_c01470).

Reaction sequence 5 (genes listed for only part of it)
1) UDP-N-acetyl-alpha-D-glucosamine => UDP-N-acetyl-2-amino-2-deoxy-D-glucuronate. UDP-N-acetyl-alpha-D-glucosamine + 2 NAD+ + H2O <=> UDP-N-acetyl-2-amino-2-deoxy-D-glucuronate + 2 NADH + 2 H+ (R00421, EC 1.1.1.136). Catalysed by UDP-N-acetyl-D-glucosamine/UDP-N-acetyl-D-galactosamine dehydrogenase: capL (CACET_c01400); UDP-N-acetyl-D-glucosamine dehydrogenase: ugd (CACET_c17700).
2) UDP-N-acetyl-2-amino-2-deoxy-D-glucuronate <=> UDP-N-acetyl-D-galactosaminuronic acid. Reaction R08706. No gene is listed for this step.
3) From the substrate of step 1: UDP-N-acetyl-alpha-D-glucosamine <=> UDP-N-acetyl-D-galactosamine. Reaction R00418. No gene is listed for this step.
4) UDP-N-acetyl-D-galactosamine => UDP-N-acetyl-D-galactosaminuronic acid. UDP-N-acetyl-D-galactosamine + 2 NAD+ + H2O <=> UDP-N-acetyl-D-galactosaminuronic acid + 2 NADH + 2 H+ (R06894, EC 1.1.1.-). Catalysed by UDP-N-acetyl-D-glucosamine/UDP-N-acetyl-D-galactosamine dehydrogenase: capL.

Reaction sequence 6 (genes listed for only part of it)
1) D-Mannose => D-Mannose 6-phosphate. Reaction R01326. No gene is listed for this step.
2) D-Mannose 6-phosphate <=> D-Mannose 1-phosphate (R01818, EC 5.4.2.8). Catalysed by mannose-1-phosphate guanylyltransferase / phosphomannomutase: glmM1 (CACET_c05040).
3) D-Mannose 1-phosphate => GDP-mannose. GTP + D-Mannose 1-phosphate <=> Diphosphate + GDP-mannose (R00885, EC 2.7.7.13). Catalysed by mannose-1-phosphate guanylyltransferase / phosphomannomutase: glmM1.

Further reactions
* UDP-glucose <=> UDP-alpha-D-galactose (R00291, EC 5.1.3.2). Catalysed by UDP-glucose 4-epimerase: galE (CACET_c25250).
* D-Glucose 1-phosphate => ADP-glucose. ATP + D-Glucose 1-phosphate <=> Diphosphate + ADP-glucose (R00948, EC 2.7.7.27). Catalysed by glucose-1-phosphate adenylyltransferase: glgD (CACET_c33810), glgC (CACET_c33820).
* alpha-D-Glucose 6-phosphate <=> D-Fructose 6-phosphate (R13199, EC 5.3.1.9). Catalysed by glucose-6-phosphate isomerase: pgi (CACET_c07540).

The pathway described above: Biosynthesis of nucleotide sugars - Andreesenella acetica
KEGG pathway cace01250
Class: Pathway map

Modules complete in this genome
* UDP-Glc biosynthesis, Glc => UDP-Glc (M00549)
* dTDP-L-Rha biosynthesis, Glc-1P => dTDP-L-Rha (M00793)
* UDP-GlcNAc biosynthesis, prokaryotes, Fru-6P => UDP-GlcNAc (M00909)
* UDP-MurNAc biosynthesis, Fru-6P => UDP-MurNAc (M00995)
* UDP-ManNAcA biosynthesis, UDP-GlcNAc => UDP-ManNAcA (M01014)
